One subsystem of ML_bin_9_pep (JianfengLiu1/Biohydrogen_GEMs_iMeta), a genome-scale metabolic model of an organism or community that the file does not name: 7 reactions and 7 genes.
The model file names no subsystems; reactions are grouped by the subsystem or pathway that their identifiers have in BiGG, VMH, KEGG or MetaCyc, so a group may be only a fragment of its pathway.

- L-Alanine <-> D-Alanine in the cytosol. Alanine racemase (EC 5.1.1.1), encoded by ML_bin_9_GM000115 or ML_bin_9_GM001538.
- 2-Oxoglutarate + L-Alanine <-> L-Glutamate + Pyruvate in the cytosol. L-alanine transaminase (EC 2.6.1.2), encoded by ML_bin_9_GM000560.
- 2-Oxoglutarate + L-Aspartate <-> L-Glutamate + Oxaloacetate in the cytosol. Aspartate transaminase (EC 2.6.1.1), encoded by ML_bin_9_GM000676.
- L-Alanine + Oxaloacetate <-> L-Aspartate + Pyruvate in the cytosol. E L-alanine-alpha-keto acid aminotransferase (EC 2.6.1.12), encoded by ML_bin_9_GM001563.
- L-Aspartate + ATP + L-Glutamine + H2O -> AMP + L-Asparagine + L-Glutamate + H+ + Diphosphate in the cytosol. Asparagine synthase (glutamine-hydrolysing) (EC 6.3.5.4), encoded by ML_bin_9_GM000725.
- L-Asparagine + H2O -> L-Aspartate + Ammonium in the cytosol. L-asparaginase (EC 3.5.1.1, 3.5.1.38, 3.5.5.4), encoded by ML_bin_9_GM000725.
- L-Aspartate + H2O + O2 -> Hydrogen peroxide + Ammonium + Oxaloacetate in the cytosol. L-aspartate oxidase (EC 1.4.3.16, 1.4.3.2), encoded by ML_bin_9_GM001126.

Genes: ML_bin_9_GM000115, ML_bin_9_GM001538, ML_bin_9_GM000560, ML_bin_9_GM000725, ML_bin_9_GM001126, ML_bin_9_GM000676, ML_bin_9_GM001563

Subsystem: Alanine and Aspartate Metabolism